SRR22360824_bin.17 (ParkinsonLab/Chicken_microbiome): CMP-legionaminate biosynthesis I
Organism: an organism or community that the file does not name
3 reactions and 2 genes.

- L-Glutamine + D-fructose-6-phosphate ⇌ L-Glutamate + D-Glucosamine phosphate in the cytosol. L-glutamine:D-fructose-6-phosphate isomerase (deaminating) (EC 2.6.1.16, 5.3.1.19), encoded by k141_189479_4620_6458.
- L-Glutamine + 6-O-phosphonato-beta-D-fructofuranose ⇌ L-Glutamate + D-Glucosamine phosphate in the cytosol. L-glutamine:D-fructose-6-phosphate isomerase (deaminating) (EC 2.6.1.16, 5.3.1.19), encoded by k141_189479_4620_6458.
- D-Glucosamine1-phosphate ⇌ D-Glucosamine phosphate in the cytosol. D-Glucosamine 1-phosphate 1,6-phosphomutase (EC 5.4.2.10), encoded by k141_53426_22_1377.

Genes: k141_189479_4620_6458, k141_53426_22_1377